Pathway: Base excision repair - Hydrogenophaga sp. SL48
KEGG pathway hyx03410
Organism: Hydrogenophaga sp. SL48 (Prokaryotes > Bacteria > Betaproteobacteria > Hydrogenophaga)
The steps and any description are KEGG's general ones. This genome's genes are matched to them by orthology.
Only part of this genome's gene assignments is listed here.
Class: Genetic Information Processing > Replication and repair

[Genes]
- nth (IM738_09940): endonuclease III [K10773; EC 3.2.2.-, 4.2.99.18]
